Steroid degradation in Frankia sp. (strain CcI3)
Subsystem of Path2Models BMID000000141196, a genome-scale metabolic model of Frankia sp. (strain CcI3). It holds 6 reactions and 1 gene.
The model assigns no subsystems; reactions are grouped by the KEGG pathway of their KEGG reaction, so a group may be only a fragment of its pathway. Arrows are two-way because the pipeline did not curate directions.

- H2O + 3-Hydroxy-5,9,17-trioxo-4,5:9,10-disecoandrosta-1(10),2-dien-4-oate <=> H(+) + 2-Hydroxy-cis-hex-2,4-dienoate + 9,17-dioxo-1,2,3,4,10,19-hexanorandrostan-5-oate in the intracellular. 4,5:9,10-diseco-3-hydroxy-5,9,17-trioxoandrosta-1(10),2-diene-4-oate hydrolase ( (2Z,4Z)-2-hydroxyhexa-2,4-dienoate-forming) (EC 3.7.1.17), no gene assigned. KEGG R09883.
- H(+) + 3-Hydroxy-5,9,17-trioxo-4,5:9,10-disecoandrosta-1(10),2-dien-4-oate <=> 3,4-dihydroxy-9,10-secoandrosta-1,3,5(10)-triene-9,17-dione + dioxygen in the intracellular. 3,4-Dihydroxy-9,10-secoandrosta-1,3,5(10)-triene-9,17-dione:oxygen 4,5-oxidoreductase (decyclizing) (EC 1.13.11.25), no gene assigned. KEGG R04597.
- H(+) + H2O + 3,4-dihydroxy-9,10-secoandrosta-1,3,5(10)-triene-9,17-dione + flavin mononucleotide <=> FMNH2 + dioxygen + 3-hydroxy-9,10-secoandrosta-1,3,5(10)-triene-9,17-dione in the intracellular. 3-hydroxy-9,10-secoandrosta-1,3,5(10)-triene-9,17-dione,FMNH2:oxygen oxidoreductase (EC 1.14.14.12), encoded by MetaCyc_GI1F_4159_MONOMER. KEGG R09819.
- 3-hydroxy-9,10-secoandrosta-1,3,5(10)-triene-9,17-dione <=> 9alpha-hydroxyandrosta-1,4-diene-3,17-dione in the intracellular. R09885, no gene assigned. KEGG R09885.
- H2O + 9alpha-hydroxyandrosta-1,4-diene-3,17-dione + NAD(+) <=> H(+) + NADH(2-) + androsta-1,4-diene-3,17-dione + dioxygen in the intracellular. androsta-1,4-diene-3,17-dione,NADH:oxygen oxidoreductase (9alpha-hydroxylating) (EC 1.14.13.142), no gene assigned. KEGG R09860.
- androstenedione + an oxidized electron acceptor <=> AH2 + androsta-1,4-diene-3,17-dione in the intracellular. androstenedione:acceptor Delta1-oxidoreductase (EC 1.3.99.4), no gene assigned. KEGG R09884.